PlantCoreMetabolism v1.3.0 (sshameer/Sorghum), a genome-scale metabolic model of Zea mays: subsystems with one or two reactions (part 1 of 2)

phosphatidylcholinebiosynthesisIV
- S-ADENOSYLMETHIONINE + 0.12 CPD-406 + 0.88 CPD-406 => 0.88 CPD-5441 + ADENOSYL-HOMO-CYS + 0.12 CPD-5441 in the cytoplasm. RXN-5642:NIL (EC 2.1.1.103), encoded by Zm00001d010257 or Zm00001d011642.

NADHtocytochromeless thanigreater thanbdless than/igreater thanoxidaseelectrontransfer
- NADH [mitochondrion] + 5 H+ [mitochondrion] + UBIQUINONE [mitochondrion innermembrane interacting with cristal space] => UBIQUINOL [mitochondrion innermembrane interacting with cristal space] + 4 H+ [mitochondrial intermembrane space] + NAD [mitochondrion]. NADH-DEHYDROG-A-RXN:NADH dehydrogenase (ubiquinone) (EC 1.6.5.3), encoded by GRMZM5G876106 or Zm00001d022324 or Zm00001d020930 or GRMZM5G800096 or Zm00001d033753 or Zm00001d018479 or Zm00001d008215 or GRMZM5G839924 or GRMZM5G854065 or Zm00001d033531 or Zm00001d025423 or GRMZM5G897755 or Zm00001d022341 or Zm00001d043224 or Zm00001d027389 or Zm00001d038658 or Zm00001d031975 or GRMZM5G856027 or Zm00001d007048 or GRMZM5G834128 or Zm00001d038441 or Zm00001d011845 or Zm00001d046260 or Zm00001d027493 or Zm00001d014428 or Zm00001d050384 or Zm00001d042061 or Zm00001d048204 or Zm00001d047441 or GRMZM5G800101 or Zm00001d012469 or GRMZM5G874448 or GRMZM5G810298 or Zm00001d012599 or Zm00001d031431 or Zm00001d021958 or Zm00001d013156 or Zm00001d016566 or Zm00001d028918 or Zm00001d011732 or GRMZM5G851708 or Zm00001d040819 or Zm00001d019605 or Zm00001d040515 or Zm00001d012742 or Zm00001d006421 or Zm00001d035824 or Zm00001d034244 or Zm00001d031940 or Zm00001d038508 or Zm00001d043619 or GRMZM5G804358 or GRMZM5G864407 or Zm00001d043620 or Zm00001d028181 or Zm00001d030138 or Zm00001d006714 or Zm00001d046083 or GRMZM5G876913 or Zm00001d013424 or Zm00001d021536 or Zm00001d033530 or GRMZM5G800980 or Zm00001d012741 or GRMZM5G887911 or GRMZM5G866223 or Zm00001d016705.
- NADH [mitochondrion] + 5 H+ [mitochondrion] + UBIQUINONE [mitochondrion innermembrane interacting with inter membrane space] => 4 H+ [cytoplasm] + UBIQUINOL [mitochondrion innermembrane interacting with inter membrane space] + NAD [mitochondrion]. NADH-DEHYDROG-A-RXN:NADH dehydrogenase (ubiquinone) (EC 1.6.5.3), encoded by GRMZM5G876106 or Zm00001d022324 or Zm00001d020930 or GRMZM5G800096 or Zm00001d033753 or Zm00001d018479 or Zm00001d008215 or GRMZM5G839924 or GRMZM5G854065 or Zm00001d033531 or Zm00001d025423 or GRMZM5G897755 or Zm00001d022341 or Zm00001d043224 or Zm00001d027389 or Zm00001d038658 or Zm00001d031975 or GRMZM5G856027 or Zm00001d007048 or GRMZM5G834128 or Zm00001d038441 or Zm00001d011845 or Zm00001d046260 or Zm00001d027493 or Zm00001d014428 or Zm00001d050384 or Zm00001d042061 or Zm00001d048204 or Zm00001d047441 or GRMZM5G800101 or Zm00001d012469 or GRMZM5G874448 or GRMZM5G810298 or Zm00001d012599 or Zm00001d031431 or Zm00001d021958 or Zm00001d013156 or Zm00001d016566 or Zm00001d028918 or Zm00001d011732 or GRMZM5G851708 or Zm00001d040819 or Zm00001d019605 or Zm00001d040515 or Zm00001d012742 or Zm00001d006421 or Zm00001d035824 or Zm00001d034244 or Zm00001d031940 or Zm00001d038508 or Zm00001d043619 or GRMZM5G804358 or GRMZM5G864407 or Zm00001d043620 or Zm00001d028181 or Zm00001d030138 or Zm00001d006714 or Zm00001d046083 or GRMZM5G876913 or Zm00001d013424 or Zm00001d021536 or Zm00001d033530 or GRMZM5G800980 or Zm00001d012741 or GRMZM5G887911 or GRMZM5G866223 or Zm00001d016705.

NADHtocytochromeless thanigreater thanboless than/igreater thanoxidaseelectrontransfer
- NADH [mitochondrion] + 5 H+ [mitochondrion] + UBIQUINONE [mitochondrion innermembrane interacting with cristal space] => UBIQUINOL [mitochondrion innermembrane interacting with cristal space] + 4 H+ [mitochondrial intermembrane space] + NAD [mitochondrion]. NADH-DEHYDROG-A-RXN:NADH dehydrogenase (ubiquinone) (EC 1.6.5.3), encoded by GRMZM5G876106 or Zm00001d022324 or Zm00001d020930 or GRMZM5G800096 or Zm00001d033753 or Zm00001d018479 or Zm00001d008215 or GRMZM5G839924 or GRMZM5G854065 or Zm00001d033531 or Zm00001d025423 or GRMZM5G897755 or Zm00001d022341 or Zm00001d043224 or Zm00001d027389 or Zm00001d038658 or Zm00001d031975 or GRMZM5G856027 or Zm00001d007048 or GRMZM5G834128 or Zm00001d038441 or Zm00001d011845 or Zm00001d046260 or Zm00001d027493 or Zm00001d014428 or Zm00001d050384 or Zm00001d042061 or Zm00001d048204 or Zm00001d047441 or GRMZM5G800101 or Zm00001d012469 or GRMZM5G874448 or GRMZM5G810298 or Zm00001d012599 or Zm00001d031431 or Zm00001d021958 or Zm00001d013156 or Zm00001d016566 or Zm00001d028918 or Zm00001d011732 or GRMZM5G851708 or Zm00001d040819 or Zm00001d019605 or Zm00001d040515 or Zm00001d012742 or Zm00001d006421 or Zm00001d035824 or Zm00001d034244 or Zm00001d031940 or Zm00001d038508 or Zm00001d043619 or GRMZM5G804358 or GRMZM5G864407 or Zm00001d043620 or Zm00001d028181 or Zm00001d030138 or Zm00001d006714 or Zm00001d046083 or GRMZM5G876913 or Zm00001d013424 or Zm00001d021536 or Zm00001d033530 or GRMZM5G800980 or Zm00001d012741 or GRMZM5G887911 or GRMZM5G866223 or Zm00001d016705.
- NADH [mitochondrion] + 5 H+ [mitochondrion] + UBIQUINONE [mitochondrion innermembrane interacting with inter membrane space] => 4 H+ [cytoplasm] + UBIQUINOL [mitochondrion innermembrane interacting with inter membrane space] + NAD [mitochondrion]. NADH-DEHYDROG-A-RXN:NADH dehydrogenase (ubiquinone) (EC 1.6.5.3), encoded by GRMZM5G876106 or Zm00001d022324 or Zm00001d020930 or GRMZM5G800096 or Zm00001d033753 or Zm00001d018479 or Zm00001d008215 or GRMZM5G839924 or GRMZM5G854065 or Zm00001d033531 or Zm00001d025423 or GRMZM5G897755 or Zm00001d022341 or Zm00001d043224 or Zm00001d027389 or Zm00001d038658 or Zm00001d031975 or GRMZM5G856027 or Zm00001d007048 or GRMZM5G834128 or Zm00001d038441 or Zm00001d011845 or Zm00001d046260 or Zm00001d027493 or Zm00001d014428 or Zm00001d050384 or Zm00001d042061 or Zm00001d048204 or Zm00001d047441 or GRMZM5G800101 or Zm00001d012469 or GRMZM5G874448 or GRMZM5G810298 or Zm00001d012599 or Zm00001d031431 or Zm00001d021958 or Zm00001d013156 or Zm00001d016566 or Zm00001d028918 or Zm00001d011732 or GRMZM5G851708 or Zm00001d040819 or Zm00001d019605 or Zm00001d040515 or Zm00001d012742 or Zm00001d006421 or Zm00001d035824 or Zm00001d034244 or Zm00001d031940 or Zm00001d038508 or Zm00001d043619 or GRMZM5G804358 or GRMZM5G864407 or Zm00001d043620 or Zm00001d028181 or Zm00001d030138 or Zm00001d006714 or Zm00001d046083 or GRMZM5G876913 or Zm00001d013424 or Zm00001d021536 or Zm00001d033530 or GRMZM5G800980 or Zm00001d012741 or GRMZM5G887911 or GRMZM5G866223 or Zm00001d016705.

mevalonatepathway
- CO-A + ACETOACETYL-COA => 2 ACETYL-COA in the peroxisome. ACETYL-COA-ACETYLTRANSFER-RXN:Acetyl-CoA C-acetyltransferase (EC 2.3.1.9), encoded by Zm00001d031212 or Zm00001d019873 or Zm00001d008432 or Zm00001d029416 or Zm00001d047224.

polyhydroxybutyratebiosynthesis
- CO-A + ACETOACETYL-COA => 2 ACETYL-COA in the peroxisome. ACETYL-COA-ACETYLTRANSFER-RXN:Acetyl-CoA C-acetyltransferase (EC 2.3.1.9), encoded by Zm00001d031212 or Zm00001d019873 or Zm00001d008432 or Zm00001d029416 or Zm00001d047224.

glycinebiosynthesisIII
- L-ALPHA-ALANINE + Glyoxalate => Glycine + Pyruvate in the peroxisome. ALANINE--GLYOXYLATE-AMINOTRANSFERASE-RXN:Alanine--glyoxylate aminotransferase (EC 2.6.1.44), no gene assigned.

methylerythritolphosphatepathway
- 2 Reduced_ferredoxins + 2 H+ + 0.79 HYDROXY-METHYL-BUTENYL-DIP + 0.21 HYDROXY-METHYL-BUTENYL-DIP => 0.21 CPD-4211 + H2O + 2 Oxidized_ferredoxins + 0.79 CPD-4211 in the plastid. RXN0-884:NIL (EC 1.17.1.2), encoded by Zm00001d033896.
- 2 Reduced_ferredoxins + 2 H+ + 0.21 HYDROXY-METHYL-BUTENYL-DIP + 0.79 HYDROXY-METHYL-BUTENYL-DIP => 0.79 DELTA3-ISOPENTENYL-PP + H2O + 0.21 DELTA3-ISOPENTENYL-PP + 2 Oxidized_ferredoxins in the plastid. ISPH2-RXN:NIL (EC 1.17.1.2), encoded by Zm00001d033896.

glycogenbiosynthesisI(fromADP-D-Glucose)
- 0.45 H+ + GLC-1-P + 0.9 ATP + 0.1 aATP => ADP-D-GLUCOSE + 0.55 PPi + 0.45 bPPI in the plastid. GLUC1PADENYLTRANS-RXN:Glucose-1-phosphate adenylyltransferase (EC 2.7.7.27), encoded by Zm00001d033910 or Zm00001d044129 or Zm00001d010157 or Zm00001d025723 or Zm00001d019266 or Zm00001d050032 or Zm00001d023256 or Zm00001d005546 or Zm00001d039131 or Zm00001d032385.
- ADP-D-GLUCOSE => 0.8 ADP + 0.2 aADP + 0.8 H+ + STARCH in the plastid. GLYCOGENSYN-RXN:Starch (bacterial glycogen) synthase (EC 2.4.1.21), encoded by Zm00001d043237 or Zm00001d010821 or Zm00001d045261 or Zm00001d000002 or Zm00001d014150 or Zm00001d052263 or Zm00001d002256 or Zm00001d037234 or Zm00001d026337 or Zm00001d018033 or Zm00001d016657 or Zm00001d051976.

fructandegradation
- H2O + FRUCTAN => FRU in the vacuole. RXN-1841:NIL (EC 3.2.1.80), no gene assigned.

glycolateandglyoxylatedegradationII
- H2O + ACETYL-COA + Glyoxalate => L-Malate + H+ + CO-A in the peroxisome. MALSYN-RXN:NIL (EC 2.3.3.9), encoded by Zm00001d003247.

less thanigreater thanmyoless than/igreater than-inositolbiosynthesis
- GLC-6-P => 1-L-MYO-INOSITOL-1-P in the cytoplasm. MYO-INOSITOL-1-PHOSPHATE-SYNTHASE-RXN:myo-inositol-1-phosphate synthase (EC 5.5.1.4), no gene assigned.
- 0.3 H+ + H2O + 1-L-MYO-INOSITOL-1-P => MYO-INOSITOL + 0.3 aPi + 0.7 Pi in the cytoplasm. MYO-INOSITOL-1OR-4-MONOPHOSPHATASE-RXN:Myo-inositol-1(or 4)-monophosphatase (EC 3.1.3.25), encoded by Zm00001d053801 or Zm00001d008310.

ureadegradationII
- 2 H+ + H2O + Urea => CARBON-DIOXIDE + 2 NH3 in the cytoplasm. UREASE-RXN:Urease (EC 3.5.1.5), encoded by Zm00001d044820 or Zm00001d007945 or Zm00001d029510.

tetrapyrrolebiosynthesisI
- 0.35 aATP + GLT_tRNAs + 0.65 ATP + H+ + L-Glutamate => Charged GLT tRNAs + AMP + 0.35 aPPI + 0.65 PPi in the cytoplasm. GLURS-RXN:Glutamate--tRNA ligase (EC 6.1.1.17), no gene assigned.

4-aminobutyratedegradationI
- 4-AMINO-BUTYRATE + 2-KETOGLUTARATE => SUCC-S-ALD + L-Glutamate in the mitochondrion. GABATRANSAM-RXN:4-aminobutyrate aminotransferase (EC 2.6.1.19), encoded by Zm00001d049380 or Zm00001d004965 or Zm00001d037507 or Zm00001d040968 or Zm00001d008986 or Zm00001d004831 or Zm00001d004764 or Zm00001d026293 or Zm00001d041208 or Zm00001d015445 or Zm00001d052097 or Zm00001d015444 or Zm00001d000389 or Zm00001d002326 or Zm00001d051521 or Zm00001d019161.
- SUCC-S-ALD + NAD + H2O => NADH + Succinate + 2 H+ in the mitochondrion. SUCCINATE-SEMIALDEHYDE-DEHYDROGENASE-RXN:Succinate-semialdehyde dehydrogenase (EC 1.2.1.24), encoded by Zm00001d050810 or Zm00001d015406 or Zm00001d053776 or Zm00001d015405 or Zm00001d015404.

CDP-diacylglycerolbiosynthesisII
- Fatty-acid-ACP + ACYL-SN-GLYCEROL-3P => ACP + L-PHOSPHATIDATE in the plastid. 1-ACYLGLYCEROL-3-P-ACYLTRANSFER-RXN:1-acylglycerol-3-phosphate O-acyltransferase (EC 2.3.1.51), no gene assigned.
- H+ + DIHYDROXY-ACETONE-PHOSPHATE + NADH => NAD + GLYCEROL-3P in the cytoplasm. GLYC3PDEHYDROGBIOSYN-RXN:Glycerol-3-phosphate dehydrogenase (NAD(P)+) (EC 1.1.1.94), no gene assigned.

hypoglycinbiosynthesis
- L-Threonine => NH3 + 2-OXOBUTANOATE in the plastid. THREDEHYD-RXN:Threonine dehydratase (EC 4.3.1.19), encoded by Zm00001d013427 or Zm00001d033750.

GDP-mannosemetabolism
- FRUCTOSE-6P <=> MANNOSE-6P in the cytoplasm. MANNPISOM-RXN:Mannose-6-phosphate isomerase (EC 5.3.1.8), encoded by Zm00001d048907 or Zm00001d040020 or Zm00001d008525 or Zm00001d008524.
- 0.65 GTP + 0.35 aGTP + H+ + MANNOSE-1P => GDP-MANNOSE + 0.65 PPi + 0.35 aPPI in the cytoplasm. 2.7.7.13-RXN:Mannose-1-phosphate guanylyltransferase, encoded by Zm00001d028045 or Zm00001d012395 or Zm00001d028572 or Zm00001d048126 or Zm00001d042874.

mannitoldegradationII
- FRUCTOSE-6P <=> MANNOSE-6P in the cytoplasm. MANNPISOM-RXN:Mannose-6-phosphate isomerase (EC 5.3.1.8), encoded by Zm00001d048907 or Zm00001d040020 or Zm00001d008525 or Zm00001d008524.

D-mannosedegradation
- FRUCTOSE-6P <=> MANNOSE-6P in the cytoplasm. MANNPISOM-RXN:Mannose-6-phosphate isomerase (EC 5.3.1.8), encoded by Zm00001d048907 or Zm00001d040020 or Zm00001d008525 or Zm00001d008524.

ascorbatebiosynthesisI(L-galactosepathway)
- FRUCTOSE-6P <=> MANNOSE-6P in the cytoplasm. MANNPISOM-RXN:Mannose-6-phosphate isomerase (EC 5.3.1.8), encoded by Zm00001d048907 or Zm00001d040020 or Zm00001d008525 or Zm00001d008524.
- 0.65 GTP + 0.35 aGTP + H+ + MANNOSE-1P => GDP-MANNOSE + 0.65 PPi + 0.35 aPPI in the cytoplasm. 2.7.7.13-RXN:Mannose-1-phosphate guanylyltransferase, encoded by Zm00001d028045 or Zm00001d012395 or Zm00001d028572 or Zm00001d048126 or Zm00001d042874.

salvagepathwaysofpyrimidineribonucleotides
- 0.8 ADP + 0.79 CTP + 0.2 aADP + 0.21 CTP <=> 0.21 CDP + 0.9 ATP + 0.1 aATP + 0.1 H+ + 0.79 CDP in the plastid. CDPKIN-RXN:NIL (EC 2.7.4.6), encoded by Zm00001d023833 or Zm00001d029968.
- 0.1 H+ + 0.9 ATP + 0.21 CDP + 0.79 CDP + 0.1 aATP => 0.8 ADP + 0.79 CTP + 0.2 aADP + 0.21 CTP in the mitochondrion. CDPKIN-RXN:NIL (EC 2.7.4.6), encoded by Zm00001d023833 or Zm00001d029968.

vitaminEbiosynthesis
- 0.53 P-HYDROXY-PHENYLPYRUVATE + OXYGEN-MOLECULE + 0.47 P-HYDROXY-PHENYLPYRUVATE => CARBON-DIOXIDE + 0.39 H+ + 0.92 Homogentisate + 0.08 HOMOGENTISATE in the cytoplasm. 4-HYDROXYPHENYLPYRUVATE-DIOXYGENASE-RXN:NIL (EC 1.13.11.27), encoded by Zm00001d015356 or Zm00001d019365.

argininedegradationVII(arginase3pathway)
- H2O + L-Arginine => Urea + L-ORNITHINE in the mitochondrion. ARGINASE-RXN:Arginase (EC 3.5.3.1), encoded by Zm00001d024908.

prolinedegradationII
- L-DELTA-PYRROLINE_5-CARBOXYLATE + NADP + 2 H2O => H+ + L-Glutamate + NADPH in the mitochondrion. PYRROLINECARBDEHYDROG-RXN:NIL (EC 1.2.1.88), encoded by Zm00001d038841.

purinedegradationI(aerobic)
- 0.7 H+ + AMP + H2O => 0.3 IMP + 0.7 aIMP + NH3 in the cytoplasm. AMP-DEAMINASE-RXN:NIL (EC 3.5.4.6), encoded by Zm00001d037982 or Zm00001d022581.
- 0.3 IMP + H2O + NAD + 0.7 aIMP => NADH + 1.63 H+ + 0.93 XANTHOSINE-5-PHOSPHATE + 0.07 aXANTHOSINE-5-PHOSPHATE in the cytoplasm. IMP-DEHYDROG-RXN:NIL (EC 1.1.1.205), encoded by Zm00001d034320 or Zm00001d051908 or Zm00001d034023 or Zm00001d004452 or Zm00001d013140.

uratebiosynthesis
- 0.3 IMP + H2O + NAD + 0.7 aIMP => NADH + 1.63 H+ + 0.93 XANTHOSINE-5-PHOSPHATE + 0.07 aXANTHOSINE-5-PHOSPHATE in the cytoplasm. IMP-DEHYDROG-RXN:NIL (EC 1.1.1.205), encoded by Zm00001d034320 or Zm00001d051908 or Zm00001d034023 or Zm00001d004452 or Zm00001d013140.

methioninedegradationI(tohomocysteine)
- ADENOSYL-HOMO-CYS + H2O => Adenosine + HOMO-CYS in the cytoplasm. ADENOSYLHOMOCYSTEINASE-RXN:Adenosylhomocysteinase (EC 3.3.1.1), encoded by Zm00001d049239 or Zm00001d004646.
- 0.65 ATP + 0.35 aATP + H2O + L-Methionine => S-ADENOSYLMETHIONINE + 0.7 Pi + 0.3 aPi + 0.7 H+ + 0.35 aPPI + 0.65 PPi in the cytoplasm. S-ADENMETSYN-RXN:Methionine adenosyltransferase (EC 2.5.1.6), encoded by Zm00001d009146 or Zm00001d018517 or Zm00001d008175 or Zm00001d010920 or Zm00001d024754 or Zm00001d040697.

less thanigreater thanSless than/igreater than-adenosyl-L-methioninecycle
- ADENOSYL-HOMO-CYS + H2O => Adenosine + HOMO-CYS in the cytoplasm. ADENOSYLHOMOCYSTEINASE-RXN:Adenosylhomocysteinase (EC 3.3.1.1), encoded by Zm00001d049239 or Zm00001d004646.
- 0.65 ATP + 0.35 aATP + H2O + L-Methionine => S-ADENOSYLMETHIONINE + 0.7 Pi + 0.3 aPi + 0.7 H+ + 0.35 aPPI + 0.65 PPi in the cytoplasm. S-ADENMETSYN-RXN:Methionine adenosyltransferase (EC 2.5.1.6), encoded by Zm00001d009146 or Zm00001d018517 or Zm00001d008175 or Zm00001d010920 or Zm00001d024754 or Zm00001d040697.

coniferinmetabolism
- CONIFERYL-ALCOHOL + UDP_GLUCOSE => 0.5 aUDP + 0.5 H+ + CPD-1777 + 0.5 UDP in the cytoplasm. 2.4.1.111-RXN:Coniferyl-alcohol glucosyltransferase, encoded by Zm00001d044106 or Zm00001d048106 or Zm00001d002365.
- CPD-1777 + H2O => beta-D-Glucose + CONIFERYL-ALCOHOL in the cytoplasm. CONIFERIN-BETA-GLUCOSIDASE-RXN:Coniferin β-glucosidase (EC 3.2.1.126), no gene assigned.

pyruvatefermentationtoethanolII
- Ethanol + NAD <=> NADH + H+ + Acetaldehyde in the cytoplasm. ALCOHOL-DEHYDROG-RXN:NIL (EC 1.1.1.1), no gene assigned.

2'-deoxymugineicacidphytosiderophorebiosynthesis
- 0.65 ATP + 0.35 aATP + H2O + L-Methionine => S-ADENOSYLMETHIONINE + 0.7 Pi + 0.3 aPi + 0.7 H+ + 0.35 aPPI + 0.65 PPi in the cytoplasm. S-ADENMETSYN-RXN:Methionine adenosyltransferase (EC 2.5.1.6), encoded by Zm00001d009146 or Zm00001d018517 or Zm00001d008175 or Zm00001d010920 or Zm00001d024754 or Zm00001d040697.

S-adenosylmethioninebiosynthesis
- 0.65 ATP + 0.35 aATP + H2O + L-Methionine => S-ADENOSYLMETHIONINE + 0.7 Pi + 0.3 aPi + 0.7 H+ + 0.35 aPPI + 0.65 PPi in the cytoplasm. S-ADENMETSYN-RXN:Methionine adenosyltransferase (EC 2.5.1.6), encoded by Zm00001d009146 or Zm00001d018517 or Zm00001d008175 or Zm00001d010920 or Zm00001d024754 or Zm00001d040697.

ethylenebiosynthesisfrommethionine
- 0.65 ATP + 0.35 aATP + H2O + L-Methionine => S-ADENOSYLMETHIONINE + 0.7 Pi + 0.3 aPi + 0.7 H+ + 0.35 aPPI + 0.65 PPi in the cytoplasm. S-ADENMETSYN-RXN:Methionine adenosyltransferase (EC 2.5.1.6), encoded by Zm00001d009146 or Zm00001d018517 or Zm00001d008175 or Zm00001d010920 or Zm00001d024754 or Zm00001d040697.

formateoxidationtoCOless thansubgreater than2less than/subgreater than
- NAD + Formate => CARBON-DIOXIDE + NADH in the plastid. 1.2.1.2-RXN:NIL, encoded by Zm00001d045965 or Zm00001d006877 or Zm00001d053924 or Zm00001d017801 or Zm00001d011367 or Zm00001d004323 or Zm00001d033618 or Zm00001d011368 or Zm00001d014163 or Zm00001d019818.
- Formate + NAD => NADH + CARBON-DIOXIDE in the mitochondrion. 1.2.1.2-RXN:NIL, encoded by Zm00001d045965 or Zm00001d006877 or Zm00001d053924 or Zm00001d017801 or Zm00001d011367 or Zm00001d004323 or Zm00001d033618 or Zm00001d011368 or Zm00001d014163 or Zm00001d019818.

glycogendegradationII
- GLC-1-P <=> GLC-6-P in the plastid. PHOSPHOGLUCMUT-RXN:|Phosphoglucomutase| (EC 5.4.2.2), encoded by Zm00001d019976 or Zm00001d033746 or Zm00001d013428 or Zm00001d019568 or Zm00001d036666 or Zm00001d036664 or Zm00001d044211.
- GLC-1-P <=> GLC-6-P in the cytoplasm. PHOSPHOGLUCMUT-RXN:|Phosphoglucomutase| (EC 5.4.2.2), encoded by Zm00001d019976 or Zm00001d033746 or Zm00001d013428 or Zm00001d019568 or Zm00001d036666 or Zm00001d036664 or Zm00001d044211.

isoleucinedegradationII
- 2-KETOGLUTARATE + L-Isoleucine <=> L-Glutamate + 2-KETO-3-METHYL-VALERATE in the plastid. BRANCHED-CHAINAMINOTRANSFERILEU-RXN:Branched-chain amino acid aminotransferase (EC 2.6.1.42), encoded by Zm00001d045803 or Zm00001d029231.
- 2-KETOGLUTARATE + L-Isoleucine <=> 2-KETO-3-METHYL-VALERATE + L-Glutamate in the mitochondrion. BRANCHED-CHAINAMINOTRANSFERILEU-RXN:Branched-chain amino acid aminotransferase (EC 2.6.1.42), encoded by Zm00001d045803 or Zm00001d029231.

L-cysteinedegradationII
- L-Cysteine + H2O => Pyruvate + H+ + NH3 + H2S in the cytoplasm. LCYSDESULF-RXN:NIL (EC 4.4.1.1), no gene assigned.

citrulline-nitricoxidecycle
- L-CITRULLINE + 0.1 aATP + 0.9 ATP + L-ASPARTATE => 0.55 PPi + 0.45 bPPI + 1.55 H+ + L-ARGININO-SUCCINATE + AMP in the plastid. ARGSUCCINSYN-RXN:argininosuccinate synthetase (EC 6.3.4.5), encoded by Zm00001d024048.
- L-ARGININO-SUCCINATE => 0.07 H+ + Fumarate + 0.07 ARG + 0.93 L-Arginine in the plastid. ARGSUCCINLYA-RXN:Argininosuccinate lyase (EC 4.3.2.1), encoded by Zm00001d047667.

tyrosinebiosynthesisIII
- Chorismate => Prephenate in the plastid. CHORISMATEMUT-RXN:Chorismate mutase (EC 5.4.99.5), no gene assigned.
- L-Glutamate + Prephenate => CPD-659 + 2-KETOGLUTARATE in the plastid. PREPHENATE-TRANSAMINE-RXN:glutamate-prephenate aminotransferase (EC 2.6.1.79), encoded by Zm00001d010190 or Zm00001d042685.

cellulosebiosynthesis
- UDP_GLUCOSE => 0.5 aUDP + 0.5 UDP + CELLULOSE + 0.5 H+ in the cytoplasm. CELLULOSE-SYNTHASE-UDP-FORMING-RXN:Cellulose synthase (UDP-forming) (EC 2.4.1.12), encoded by Zm00001d021045 or Zm00001d034203 or Zm00001d043593 or Zm00001d005478 or Zm00001d005250 or Zm00001d005451 or Zm00001d032776 or Zm00001d047665 or Zm00001d048089 or Zm00001d021622 or Zm00001d012744 or Zm00001d034554 or Zm00001d005982 or Zm00001d002242 or Zm00001d015409 or Zm00001d010352 or Zm00001d004829 or Zm00001d005517 or Zm00001d039660 or Zm00001d021586 or Zm00001d020792 or Zm00001d009795 or Zm00001d034843 or Zm00001d035350 or Zm00001d003676 or Zm00001d029309 or Zm00001d043477 or Zm00001d020531 or Zm00001d029310 or Zm00001d024776 or Zm00001d030147 or Zm00001d041972 or Zm00001d032577 or Zm00001d017517 or Zm00001d053980 or Zm00001d006151 or Zm00001d036900 or Zm00001d019507 or Zm00001d031524 or Zm00001d032957 or Zm00001d027545 or Zm00001d046443 or Zm00001d017895 or Zm00001d050413 or Zm00001d019149 or Zm00001d005775 or Zm00001d045371 or Zm00001d034770 or Zm00001d019317 or Zm00001d034553 or Zm00001d046127 or Zm00001d020852 or Zm00001d046691 or Zm00001d014987 or Zm00001d051165 or Zm00001d053180 or Zm00001d017370 or Zm00001d037636 or Zm00001d004318.

sulfatereductionI(assimilatory)
- 0.45 H+ + 0.9 ATP + 0.1 aATP + Sulfate => 0.55 PPi + APS + 0.45 bPPI in the plastid. SULFATE-ADENYLYLTRANS-RXN:Sulfate adenylyltransferase (EC 2.7.7.4), encoded by Zm00001d013296 or Zm00001d033100 or Zm00001d025503 or Zm00001d014263 or Zm00001d033981 or Zm00001d048381 or Zm00001d026305 or Zm00001d004513.

sulfatereductionIII(dissimilatory)
- 0.45 H+ + 0.9 ATP + 0.1 aATP + Sulfate => 0.55 PPi + APS + 0.45 bPPI in the plastid. SULFATE-ADENYLYLTRANS-RXN:Sulfate adenylyltransferase (EC 2.7.7.4), encoded by Zm00001d013296 or Zm00001d033100 or Zm00001d025503 or Zm00001d014263 or Zm00001d033981 or Zm00001d048381 or Zm00001d026305 or Zm00001d004513.

sulfateactivationforsulfonation
- 0.45 H+ + 0.9 ATP + 0.1 aATP + Sulfate => 0.55 PPi + APS + 0.45 bPPI in the plastid. SULFATE-ADENYLYLTRANS-RXN:Sulfate adenylyltransferase (EC 2.7.7.4), encoded by Zm00001d013296 or Zm00001d033100 or Zm00001d025503 or Zm00001d014263 or Zm00001d033981 or Zm00001d048381 or Zm00001d026305 or Zm00001d004513.

sulfiteoxidationIII
- 0.45 H+ + 0.9 ATP + 0.1 aATP + Sulfate => 0.55 PPi + APS + 0.45 bPPI in the plastid. SULFATE-ADENYLYLTRANS-RXN:Sulfate adenylyltransferase (EC 2.7.7.4), encoded by Zm00001d013296 or Zm00001d033100 or Zm00001d025503 or Zm00001d014263 or Zm00001d033981 or Zm00001d048381 or Zm00001d026305 or Zm00001d004513.

asparaginedegradationI
- H2O + L-Asparagine => NH3 + L-ASPARTATE in the cytoplasm. ASPARAGHYD-RXN:Asparaginase (EC 3.5.1.1), encoded by Zm00001d042485 or Zm00001d051214 or Zm00001d037143 or Zm00001d022633 or Zm00001d033160 or Zm00001d002052 or Zm00001d051649 or Zm00001d011791.